Organism: Salmonella paratyphi B (strain ATCC BAA-1250 / SPB7)
Category: Metabolite Pathway / Metabolic
Propagated by homology from SMP0000914

Description
The synthesis of amino sugars and nucleotide sugars starts with the phosphorylation of N-Acetylmuramic acid (MurNac) through its transport from the periplasmic space to the cytoplasm. Once in the cytoplasm, MurNac and water undergo a reversible reaction catalyzed by N-acetylmuramic acid 6-phosphate etherase, producing a D-lactic acid and N-Acetyl-D-Glucosamine 6-phosphate. This latter compound can also be introduced into the cytoplasm through a phosphorylating PTS permase in the inner membrane that allows for the transport of N-Acetyl-D-glucosamine from the periplasmic space. N-Acetyl-D-Glucosamine 6-phosphate can also be obtained from chitin dependent reactions. Chitin is hydrated through a bifunctional chitinase to produce chitobiose. This in turn gets hydrated by a beta-hexosaminidase to produce N-acetyl-D-glucosamine. The latter undergoes an atp dependent phosphorylation leading to the production of N-Acetyl-D-Glucosamine 6-phosphate. N-Acetyl-D-Glucosamine 6-phosphate is then be deacetylated in order to produce Glucosamine 6-phosphate through a N-acetylglucosamine-6-phosphate deacetylase. This compound can either be isomerized or deaminated into Beta-D-fructofuranose 6-phosphate through a glucosamine-fructose-6-phosphate aminotransferase and a glucosamine-6-phosphate deaminase respectively. Glucosamine 6-phosphate undergoes a reversible reaction to glucosamine 1 phosphate through a phosphoglucosamine mutase. This compound is then acetylated through a bifunctional protein glmU to produce a N-Acetyl glucosamine 1-phosphate. N-Acetyl glucosamine 1-phosphate enters the nucleotide sugar synthesis by reacting with UTP and hydrogen ion through a bifunctional protein glmU releasing pyrophosphate and a Uridine diphosphate-N-acetylglucosamine.This compound can either be isomerized into a UDP-N-acetyl-D-mannosamine or undergo a reaction with phosphoenolpyruvic acid through UDP-N-acetylglucosamine 1-carboxyvinyltransferase releasing a phosphate and a UDP-N-Acetyl-alpha-D-glucosamine-enolpyruvate. UDP-N-acetyl-D-mannosamine undergoes a NAD dependent dehydrogenation through a UDP-N-acetyl-D-mannosamine dehydrogenase, releasing NADH, a hydrogen ion and a UDP-N-Acetyl-alpha-D-mannosaminuronate, This compound is then used in the production of enterobacterial common antigens. UDP-N-Acetyl-alpha-D-glucosamine-enolpyruvate is reduced through a NADPH dependent UDP-N-acetylenolpyruvoylglucosamine reductase, releasing a NADP and a UDP-N-acetyl-alpha-D-muramate. This compound is involved in the D-glutamine and D-glutamate metabolism.

Pathway: Amino Sugar and Nucleotide Sugar Metabolism III (SMP0427259)